Fructose and mannose metabolism in Enterococcus faecium 7330614 1
Subsystem of AGORA2 Enterococcus faecium 7330614 1, a genome-scale metabolic model of Enterococcus faecium 7330614 1, version 2.01. It holds 9 reactions and 9 genes.

- D-Fructose 1-phosphate <-> Dihydroxyacetone phosphate + D-Glyceraldehyde in the cytosol. D-Fructose 1-Phosphate D-Glyceraldehyde-3-Phosphate-Lyase (EC 4.1.2.13), encoded by SEG_RS05865 or SEG_RS04815.
- ATP + D-Mannose -> ADP + H+ + D-Mannose 6-phosphate in the cytosol. Hexokinase (D-Mannose:ATP) (EC 2.7.1.1, 2.7.1.7), no gene assigned.
- D-Mannose 6-phosphate <-> D-Fructose 6-phosphate in the cytosol. Mannose-6-Phosphate Isomerase (EC 5.3.1.8), encoded by SEG_RS15215 or SEG_RS13250.
- D-Fructose 6-phosphate + phosphate -> Acetyl phosphate + D-Erythrose 4-phosphate + H2O in the cytosol. D-Fructose-6-phosphate D-erythrose-4-phosphate-lyase (EC 4.1.2.22), encoded by SEG_RS09980.
- D-Mannitol 1-phosphate + NAD+ <-> D-Fructose 6-phosphate + H+ + NADH in the cytosol. mannitol-1-phosphate 5-dehydrogenase (EC 1.1.1.17), encoded by SEG_RS13210.
- NAD+ + D-Sorbitol 6-phosphate <-> D-Fructose 6-phosphate + H+ + NADH in the cytosol. sorbitol-6-phosphate dehydrogenase (EC 1.1.1.140), encoded by SEG_RS09250.
- D-Mannose 1-phosphate <-> D-Mannose 6-phosphate in the cytosol. Phosphomannomutase (EC 5.4.2.8), encoded by SEG_RS12475.
- ATP + D-Fructose -> ADP + D-Fructose 6-phosphate + H+ in the cytosol. Hexokinase (D-Fructose:ATP) (EC 2.7.1.1, 2.7.1.4), no gene assigned.
- H2O + mannotriose (beta-1,4) <-> D-Galactose + Melibiose in the cytosol. Alpha-galactosidase (EC 3.2.1.22), encoded by SEG_RS09630.

Genes: SEG_RS09980, SEG_RS05865, SEG_RS04815, SEG_RS13210, SEG_RS15215, SEG_RS13250, SEG_RS09630, SEG_RS12475, SEG_RS09250